Pathway: Biosynthesis of amino acids - Streptomyces clavuligerus
KEGG pathway sclf01230
Organism: Streptomyces clavuligerus (Prokaryotes > Bacteria > Actinomycetota > Streptomyces)
Projected from a reference pathway through KEGG orthologs, so not all of it need apply to this organism.
Class: Pathway map

Valine/isoleucine biosynthesis, pyruvate => valine / 2-oxobutanoate => isoleucine (module M00019, complete in this genome)
(1) Pyruvate => (S)-2-Acetolactate. (S)-2-Acetolactate + CO2 <=> 2 Pyruvate (R00226, EC 2.2.1.6). Catalysed by acetolactate synthase I/II/III large subunit: BB341_06710, BB341_18670; acetolactate synthase I/III small subunit: BB341_06705.
(2) (S)-2-Acetolactate <=> 3-Hydroxy-3-methyl-2-oxobutanoic acid (R05071, EC 1.1.1.86). Catalysed by ketol-acid reductoisomerase: BB341_06700.
(3) 3-Hydroxy-3-methyl-2-oxobutanoic acid => (R)-2,3-Dihydroxy-3-methylbutanoate. (R)-2,3-Dihydroxy-3-methylbutanoate + NADP+ <=> 3-Hydroxy-3-methyl-2-oxobutanoic acid + NADPH + H+ (R04440, EC 1.1.1.86). Catalysed by ketol-acid reductoisomerase: BB341_06700.
Alternative to steps 2-3: (S)-2-Acetolactate => (R)-2,3-Dihydroxy-3-methylbutanoate. (R)-2,3-Dihydroxy-3-methylbutanoate + NADP+ <=> (S)-2-Acetolactate + NADPH + H+ (R04439, EC 1.1.1.86). Catalysed by ketol-acid reductoisomerase: BB341_06700.
(4) (R)-2,3-Dihydroxy-3-methylbutanoate => 3-Methyl-2-oxobutanoic acid. (R)-2,3-Dihydroxy-3-methylbutanoate <=> 3-Methyl-2-oxobutanoic acid + H2O (R04441, EC 4.2.1.9). Catalysed by dihydroxy-acid dehydratase: BB341_16570.
(5) 3-Methyl-2-oxobutanoic acid <=> L-Valine. L-Valine + 2-Oxoglutarate <=> 3-Methyl-2-oxobutanoic acid + L-Glutamate (R01214, EC 2.6.1.42). Catalysed by branched-chain amino acid aminotransferase: BB341_06600, BB341_24090.
(6) New starting compound: 2-Oxobutanoate => (S)-2-Aceto-2-hydroxybutanoate. Pyruvate + 2-Oxobutanoate <=> (S)-2-Aceto-2-hydroxybutanoate + CO2 (R08648, EC 2.2.1.6). Catalysed by acetolactate synthase I/II/III large subunit: BB341_06710, BB341_18670; acetolactate synthase I/III small subunit: BB341_06705.
(7) (S)-2-Aceto-2-hydroxybutanoate <=> (R)-3-Hydroxy-3-methyl-2-oxopentanoate (R05069, EC 1.1.1.86). Catalysed by ketol-acid reductoisomerase: BB341_06700.
(8) (R)-3-Hydroxy-3-methyl-2-oxopentanoate => (R)-2,3-Dihydroxy-3-methylpentanoate. (R)-2,3-Dihydroxy-3-methylpentanoate + NADP+ <=> (R)-3-Hydroxy-3-methyl-2-oxopentanoate + NADPH + H+ (R05068, EC 1.1.1.86). Catalysed by ketol-acid reductoisomerase: BB341_06700.
(9) (R)-2,3-Dihydroxy-3-methylpentanoate => (S)-3-Methyl-2-oxopentanoic acid. (R)-2,3-Dihydroxy-3-methylpentanoate <=> (S)-3-Methyl-2-oxopentanoic acid + H2O (R05070, EC 4.2.1.9). Catalysed by dihydroxy-acid dehydratase: BB341_16570.
(10) (S)-3-Methyl-2-oxopentanoic acid <=> L-Isoleucine. L-Isoleucine + 2-Oxoglutarate <=> (S)-3-Methyl-2-oxopentanoic acid + L-Glutamate (R02199, EC 2.6.1.42). Catalysed by branched-chain amino acid aminotransferase: BB341_06600, BB341_24090.

Lysine biosynthesis, succinyl-DAP pathway, aspartate => lysine (module M00016, complete in this genome)
(1) L-Aspartate => 4-Phospho-L-aspartate. ATP + L-Aspartate <=> ADP + 4-Phospho-L-aspartate (R00480, EC 2.7.2.4). Catalysed by aspartate kinase: BB341_15435.
(2) 4-Phospho-L-aspartate => L-Aspartate 4-semialdehyde. L-Aspartate 4-semialdehyde + Orthophosphate + NADP+ <=> 4-Phospho-L-aspartate + NADPH + H+ (R02291, EC 1.2.1.11). Catalysed by aspartate-semialdehyde dehydrogenase: BB341_15440, BB341_19245.
(3) L-Aspartate 4-semialdehyde => (2S,4S)-4-Hydroxy-2,3,4,5-tetrahydrodipicolinate. L-Aspartate 4-semialdehyde + Pyruvate <=> (2S,4S)-4-Hydroxy-2,3,4,5-tetrahydrodipicolinate + H2O (R10147, EC 4.3.3.7). Catalysed by 4-hydroxy-tetrahydrodipicolinate synthase: BB341_05750, BB341_22470, BB341_22570.
(4) (2S,4S)-4-Hydroxy-2,3,4,5-tetrahydrodipicolinate => 2,3,4,5-Tetrahydrodipicolinate. 2,3,4,5-Tetrahydrodipicolinate + NAD+ + H2O <=> (2S,4S)-4-Hydroxy-2,3,4,5-tetrahydrodipicolinate + NADH + H+ (R04198, EC 1.17.1.8). Catalysed by 4-hydroxy-tetrahydrodipicolinate reductase: BB341_05775. Alternatively: 2,3,4,5-Tetrahydrodipicolinate + NADP+ + H2O <=> (2S,4S)-4-Hydroxy-2,3,4,5-tetrahydrodipicolinate + NADPH + H+ (R04199, EC 1.17.1.8). Catalysed by 4-hydroxy-tetrahydrodipicolinate reductase: BB341_05775.
(5) 2,3,4,5-Tetrahydrodipicolinate => N-Succinyl-2-L-amino-6-oxoheptanedioate. Succinyl-CoA + 2,3,4,5-Tetrahydrodipicolinate + H2O <=> CoA + N-Succinyl-2-L-amino-6-oxoheptanedioate (R04365, EC 2.3.1.117). Catalysed by 2,3,4,5-tetrahydropyridine-2,6-dicarboxylate N-succinyltransferase: BB341_22460.
(6) N-Succinyl-2-L-amino-6-oxoheptanedioate => N-Succinyl-LL-2,6-diaminoheptanedioate. N-Succinyl-LL-2,6-diaminoheptanedioate + 2-Oxoglutarate <=> N-Succinyl-2-L-amino-6-oxoheptanedioate + L-Glutamate (R04475, EC 2.6.1.17). Catalysed by acetylornithine/N-succinyldiaminopimelate aminotransferase: BB341_23955; N-succinyldiaminopimelate aminotransferase: BB341_14845, BB341_15235, BB341_29450.
(7) N-Succinyl-LL-2,6-diaminoheptanedioate => LL-2,6-Diaminoheptanedioate. N-Succinyl-LL-2,6-diaminoheptanedioate + H2O <=> Succinate + LL-2,6-Diaminoheptanedioate (R02734, EC 3.5.1.18). Catalysed by succinyl-diaminopimelate desuccinylase: BB341_08755.
(8) LL-2,6-Diaminoheptanedioate <=> meso-2,6-Diaminoheptanedioate (R02735, EC 5.1.1.7). Catalysed by diaminopimelate epimerase: BB341_05535.
(9) meso-2,6-Diaminoheptanedioate => L-Lysine. meso-2,6-Diaminoheptanedioate <=> L-Lysine + CO2 (R00451, EC 4.1.1.20). Catalysed by diaminopimelate decarboxylase: BB341_00065, BB341_04040, BB341_07575, BB341_15020, BB341_17435.

Histidine biosynthesis, PRPP => histidine (module M00026, complete in this genome)
(1) 5-Phospho-alpha-D-ribose 1-diphosphate => 1-(5-Phospho-D-ribosyl)-ATP. 1-(5-Phospho-D-ribosyl)-ATP + Diphosphate <=> ATP + 5-Phospho-alpha-D-ribose 1-diphosphate (R01071, EC 2.4.2.17). Catalysed by ATP phosphoribosyltransferase: BB341_24560.
(2) 1-(5-Phospho-D-ribosyl)-ATP => Phosphoribosyl-AMP. 1-(5-Phospho-D-ribosyl)-ATP + H2O <=> Phosphoribosyl-AMP + Diphosphate (R04035, EC 3.6.1.31). Catalysed by phosphoribosyl-ATP pyrophosphohydrolase: BB341_24555.
(3) Phosphoribosyl-AMP => 5-(5-Phospho-D-ribosylaminoformimino)-1-(5-phosphoribosyl)-imidazole-4-carboxamide. Phosphoribosyl-AMP + H2O <=> 5-(5-Phospho-D-ribosylaminoformimino)-1-(5-phosphoribosyl)-imidazole-4-carboxamide (R04037, EC 3.5.4.19). Catalysed by phosphoribosyl-AMP cyclohydrolase: BB341_21830.
(4) 5-(5-Phospho-D-ribosylaminoformimino)-1-(5-phosphoribosyl)-imidazole-4-carboxamide <=> N-(5'-Phospho-D-1'-ribulosylformimino)-5-amino-1-(5''-phospho-D-ribosyl)-4-imidazolecarboxamide (R04640, EC 5.3.1.16). Catalysed by phosphoribosyl isomerase A: BB341_21805.
(5) N-(5'-Phospho-D-1'-ribulosylformimino)-5-amino-1-(5''-phospho-D-ribosyl)-4-imidazolecarboxamide => D-erythro-1-(Imidazol-4-yl)glycerol 3-phosphate. N-(5'-Phospho-D-1'-ribulosylformimino)-5-amino-1-(5''-phospho-D-ribosyl)-4-imidazolecarboxamide + L-Glutamine <=> D-erythro-1-(Imidazol-4-yl)glycerol 3-phosphate + 1-(5'-Phosphoribosyl)-5-amino-4-imidazolecarboxamide + L-Glutamate (R04558, EC 4.3.2.10). Catalysed by imidazole glycerol-phosphate synthase subunit HisF: BB341_21815; imidazole glycerol-phosphate synthase subunit HisH: BB341_21800.
(6) D-erythro-1-(Imidazol-4-yl)glycerol 3-phosphate => 3-(Imidazol-4-yl)-2-oxopropyl phosphate. D-erythro-1-(Imidazol-4-yl)glycerol 3-phosphate <=> 3-(Imidazol-4-yl)-2-oxopropyl phosphate + H2O (R03457, EC 4.2.1.19). Catalysed by imidazoleglycerol-phosphate dehydratase: BB341_21795.
(7) 3-(Imidazol-4-yl)-2-oxopropyl phosphate => L-Histidinol phosphate. L-Histidinol phosphate + 2-Oxoglutarate <=> 3-(Imidazol-4-yl)-2-oxopropyl phosphate + L-Glutamate (R03243, EC 2.6.1.9). Catalysed by histidinol-phosphate aminotransferase: BB341_14260, BB341_21790, BB341_22660.
(8) L-Histidinol phosphate => L-Histidinol. L-Histidinol phosphate + H2O <=> L-Histidinol + Orthophosphate (R03013, EC 3.1.3.15). Catalysed by histidinol-phosphatase: BB341_05075, BB341_08390.
(9) L-Histidinol => L-Histidinal. L-Histidinol + NAD+ <=> L-Histidinal + NADH + H+ (R03012, EC 1.1.1.23). Catalysed by histidinol dehydrogenase: BB341_21785.
(10) L-Histidinal => L-Histidine. L-Histidinal + H2O + NAD+ <=> L-Histidine + NADH + H+ (R01163, EC 1.1.1.23). Catalysed by histidinol dehydrogenase: BB341_21785.

Glycolysis, core module involving three-carbon compounds (module M00002, complete in this genome)
(1) Glycerone phosphate <=> D-Glyceraldehyde 3-phosphate. D-Glyceraldehyde 3-phosphate <=> Glycerone phosphate (R01015, EC 5.3.1.1). Catalysed by triosephosphate isomerase (TIM): BB341_22330.
(2) D-Glyceraldehyde 3-phosphate <=> 3-Phospho-D-glyceroyl phosphate. D-Glyceraldehyde 3-phosphate + Orthophosphate + NAD+ <=> 3-Phospho-D-glyceroyl phosphate + NADH + H+ (R01061, EC 1.2.1.12). Catalysed by glyceraldehyde 3-phosphate dehydrogenase (phosphorylating): BB341_01000, BB341_22320.
(3) 3-Phospho-D-glyceroyl phosphate <=> 3-Phospho-D-glycerate. ATP + 3-Phospho-D-glycerate <=> ADP + 3-Phospho-D-glyceroyl phosphate (R01512, EC 2.7.2.3). Catalysed by phosphoglycerate kinase: BB341_22325.
(4) 3-Phospho-D-glycerate <=> 2-Phospho-D-glycerate. 2-Phospho-D-glycerate <=> 3-Phospho-D-glycerate (R01518, EC 5.4.2.11). Catalysed by 2,3-bisphosphoglycerate-dependent phosphoglycerate mutase: BB341_12505; 2,3-bisphosphoglycerate-dependent phosphoglycerate mutase: BB341_19285.
(5) 2-Phospho-D-glycerate <=> Phosphoenolpyruvate. 2-Phospho-D-glycerate <=> Phosphoenolpyruvate + H2O (R00658, EC 4.2.1.11). Catalysed by enolase 1/2/3: BB341_17295.
(6) Phosphoenolpyruvate => Pyruvate. ATP + Pyruvate <=> ADP + Phosphoenolpyruvate (R00200, EC 2.7.1.40). Catalysed by pyruvate kinase: BB341_07200, BB341_22070.

Threonine biosynthesis, aspartate => homoserine => threonine (module M00018, complete in this genome)
(1) L-Aspartate => 4-Phospho-L-aspartate. Reaction R00480 (BB341_15435), as in step 1 of module M00016.
(2) 4-Phospho-L-aspartate => L-Aspartate 4-semialdehyde. Reaction R02291 (BB341_15440, BB341_19245), as in step 2 of module M00016.
(3) L-Aspartate 4-semialdehyde => L-Homoserine. L-Homoserine + NAD+ <=> L-Aspartate 4-semialdehyde + NADH + H+ (R01773, EC 1.1.1.3). Catalysed by homoserine dehydrogenase: BB341_07570. Alternatively: L-Homoserine + NADP+ <=> L-Aspartate 4-semialdehyde + NADPH + H+ (R01775, EC 1.1.1.3). Catalysed by homoserine dehydrogenase: BB341_07570.
(4) L-Homoserine => O-Phospho-L-homoserine. ATP + L-Homoserine <=> ADP + O-Phospho-L-homoserine (R01771, EC 2.7.1.39). Catalysed by homoserine kinase: BB341_07560.
(5) O-Phospho-L-homoserine => L-Threonine. O-Phospho-L-homoserine + H2O <=> L-Threonine + Orthophosphate (R01466, EC 4.2.3.1). Catalysed by threonine synthase: BB341_06510, BB341_07565, BB341_12355.

Ornithine biosynthesis, glutamate => ornithine (module M00028, complete in this genome)
(1) L-Glutamate => N-Acetyl-L-glutamate. Acetyl-CoA + L-Glutamate <=> CoA + N-Acetyl-L-glutamate (R00259, EC 2.3.1.1). Catalysed by amino-acid N-acetyltransferase: BB341_16475; glutamate N-acetyltransferase / amino-acid N-acetyltransferase: BB341_07825, BB341_23945, BB341_29480; N-acetylglutamate synthase: BB341_08775.
(2) N-Acetyl-L-glutamate => N-Acetyl-L-glutamate 5-phosphate. ATP + N-Acetyl-L-glutamate <=> ADP + N-Acetyl-L-glutamate 5-phosphate (R02649, EC 2.7.2.8). Catalysed by acetylglutamate kinase: BB341_23950.
(3) N-Acetyl-L-glutamate 5-phosphate => N-Acetyl-L-glutamate 5-semialdehyde. N-Acetyl-L-glutamate 5-semialdehyde + Orthophosphate + NADP+ <=> N-Acetyl-L-glutamate 5-phosphate + NADPH + H+ (R03443, EC 1.2.1.38). Catalysed by N-acetyl-gamma-glutamyl-phosphate reductase: BB341_23940.
(4) N-Acetyl-L-glutamate 5-semialdehyde => N-Acetylornithine. N-Acetylornithine + 2-Oxoglutarate <=> N-Acetyl-L-glutamate 5-semialdehyde + L-Glutamate (R02283, EC 2.6.1.11). Catalysed by acetylornithine/N-succinyldiaminopimelate aminotransferase: BB341_23955.
(5) N-Acetylornithine => L-Ornithine. N-Acetylornithine + L-Glutamate <=> L-Ornithine + N-Acetyl-L-glutamate (R02282, EC 2.3.1.35). Catalysed by glutamate N-acetyltransferase / amino-acid N-acetyltransferase: BB341_07825, BB341_23945, BB341_29480.

Pentose phosphate pathway, non-oxidative phase, fructose-6P => ribose-5P (module M00007, complete in this genome)
(1) D-Fructose 6-phosphate + D-Glyceraldehyde 3-phosphate <=> D-Erythrose 4-phosphate + D-Xylulose 5-phosphate (R01067, EC 2.2.1.1). Catalysed by transketolase: BB341_01090, BB341_22380, BB341_27805, BB341_27810.
(2) D-Erythrose 4-phosphate + D-Fructose 6-phosphate <=> Sedoheptulose 7-phosphate + D-Glyceraldehyde 3-phosphate. Sedoheptulose 7-phosphate + D-Glyceraldehyde 3-phosphate <=> D-Erythrose 4-phosphate + D-Fructose 6-phosphate (R08575, EC 2.2.1.2). Catalysed by transaldolase: BB341_22375.
(3) Sedoheptulose 7-phosphate + D-Glyceraldehyde 3-phosphate <=> D-Ribose 5-phosphate + D-Xylulose 5-phosphate (R01641, EC 2.2.1.1). Catalysed by transketolase: BB341_01090, BB341_22380, BB341_27805, BB341_27810.
(4) D-Xylulose 5-phosphate <=> D-Ribulose 5-phosphate. D-Ribulose 5-phosphate <=> D-Xylulose 5-phosphate (R01529, EC 5.1.3.1). Catalysed by ribulose-phosphate 3-epimerase: BB341_24450, BB341_29020.
(5) D-Ribulose 5-phosphate <=> D-Ribose 5-phosphate. D-Ribose 5-phosphate <=> D-Ribulose 5-phosphate (R01056, EC 5.3.1.6). Catalysed by ribose 5-phosphate isomerase B: BB341_19305, BB341_28155.

Serine biosynthesis, glycerate-3P => serine (module M00020, complete in this genome)
(1) 3-Phospho-D-glycerate <=> 3-Phosphonooxypyruvate. 3-Phospho-D-glycerate + NAD+ <=> 3-Phosphonooxypyruvate + NADH + H+ (R01513, EC 1.1.1.95). Catalysed by D-3-phosphoglycerate dehydrogenase / 2-oxoglutarate reductase: BB341_06695, BB341_19275.
(2) 3-Phosphonooxypyruvate <=> O-Phospho-L-serine. O-Phospho-L-serine + 2-Oxoglutarate <=> 3-Phosphonooxypyruvate + L-Glutamate (R04173, EC 2.6.1.52). Catalysed by phosphoserine aminotransferase: BB341_11870.
(3) O-Phospho-L-serine => L-Serine. O-Phospho-L-serine + H2O <=> L-Serine + Orthophosphate (R00582, EC 3.1.3.3). Catalysed by phosphoserine phosphatase: BB341_14965, BB341_22895.

Citrate cycle, first carbon oxidation, oxaloacetate => 2-oxoglutarate (module M00010, complete in this genome)
(1) Oxaloacetate + Acetyl-CoA => Citrate. Citrate + CoA <=> Acetyl-CoA + H2O + Oxaloacetate (R00351, EC 2.3.3.1). Catalysed by citrate synthase: BB341_05380, BB341_05385, BB341_11620, BB341_18800.
(2) Citrate => Isocitrate. Citrate <=> cis-Aconitate + H2O (R01325, EC 4.2.1.3). Catalysed by aconitate hydratase: BB341_04765. Then: Isocitrate <=> cis-Aconitate + H2O (R01900, EC 4.2.1.3). Catalysed by aconitate hydratase: BB341_04765. Alternatively: Citrate <=> Isocitrate (R01324, EC 4.2.1.3). Catalysed by aconitate hydratase: BB341_04765.
(3) Isocitrate => 2-Oxoglutarate. Isocitrate + NADP+ <=> Oxalosuccinate + NADPH + H+ (R01899, EC 1.1.1.42). Catalysed by isocitrate dehydrogenase: BB341_23905. Then: Oxalosuccinate <=> 2-Oxoglutarate + CO2 (R00268, EC 1.1.1.42). Catalysed by isocitrate dehydrogenase: BB341_23905. Alternatively: Isocitrate + NADP+ <=> 2-Oxoglutarate + CO2 + NADPH + H+ (R00267, EC 1.1.1.42). Catalysed by isocitrate dehydrogenase: BB341_23905.

Proline biosynthesis, glutamate => proline (module M00015, complete in this genome)
(1) L-Glutamate => L-Glutamyl 5-phosphate. ATP + L-Glutamate <=> ADP + L-Glutamyl 5-phosphate (R00239, EC 2.7.2.11). Catalysed by glutamate 5-kinase: BB341_19500.
(2) L-Glutamyl 5-phosphate => L-Glutamate 5-semialdehyde. L-Glutamate 5-semialdehyde + Orthophosphate + NADP+ <=> L-Glutamyl 5-phosphate + NADPH + H+ (R03313, EC 1.2.1.41). Catalysed by glutamate-5-semialdehyde dehydrogenase: BB341_19510.
(3) L-Glutamate 5-semialdehyde => (S)-1-Pyrroline-5-carboxylate. L-Glutamate 5-semialdehyde <=> (S)-1-Pyrroline-5-carboxylate + H2O (R03314). Non-enzymatic.
(4) (S)-1-Pyrroline-5-carboxylate => L-Proline. L-Proline + NADP+ <=> (S)-1-Pyrroline-5-carboxylate + NADPH + H+ (R01251, EC 1.5.1.2). Catalysed by pyrroline-5-carboxylate reductase: BB341_16605.

Arginine biosynthesis, ornithine => arginine (module M00844, complete in this genome)
(1) Carbamoyl phosphate + L-Ornithine => L-Citrulline. Carbamoyl phosphate + L-Ornithine <=> Orthophosphate + L-Citrulline (R01398, EC 2.1.3.3). Catalysed by ornithine carbamoyltransferase: BB341_04840.
(2) L-Citrulline + L-Aspartate => N-(L-Arginino)succinate. ATP + L-Citrulline + L-Aspartate <=> AMP + Diphosphate + N-(L-Arginino)succinate (R01954, EC 6.3.4.5). Catalysed by argininosuccinate synthase: BB341_23965.
(3) N-(L-Arginino)succinate => L-Arginine + Fumarate. N-(L-Arginino)succinate <=> Fumarate + L-Arginine (R01086, EC 4.3.2.1). Catalysed by argininosuccinate lyase: BB341_23970.

Cysteine biosynthesis, homocysteine + serine => cysteine (module M00338, complete in this genome)
(1) L-Serine + L-Homocysteine => L-Cystathionine. L-Serine + L-Homocysteine <=> L-Cystathionine + H2O (R01290, EC 4.2.1.22). Catalysed by cystathionine beta-synthase: BB341_15015, BB341_17370.
(2) L-Cystathionine => L-Cysteine. L-Cystathionine + H2O <=> L-Cysteine + Ammonia + 2-Oxobutanoate (R01001, EC 4.4.1.1). Catalysed by cystathionine gamma-lyase: BB341_14210.

Methionine biosynthesis, aspartate => homoserine => methionine (module M00017, partly present)
(1) L-Aspartate => 4-Phospho-L-aspartate. Reaction R00480 (BB341_15435), as in step 1 of module M00016.
(2) 4-Phospho-L-aspartate => L-Aspartate 4-semialdehyde. Reaction R02291 (BB341_15440, BB341_19245), as in step 2 of module M00016.
(3) L-Aspartate 4-semialdehyde => L-Homoserine. Reaction R01773 (BB341_07570), as in step 3 of module M00018. Alternatively: Reaction R01775 (BB341_07570), as in step 3 of module M00018.
(4) L-Homoserine => O-Succinyl-L-homoserine. Succinyl-CoA + L-Homoserine <=> CoA + O-Succinyl-L-homoserine (R01777, EC 2.3.1.46). Catalysed by homoserine O-acetyltransferase/O-succinyltransferase: BB341_00750, BB341_13955.
(5) O-Succinyl-L-homoserine => L-Cystathionine. O-Succinyl-L-homoserine + L-Cysteine <=> L-Cystathionine + Succinate (R03260, EC 2.5.1.48). Catalysed by cystathionine gamma-synthase: BB341_09480.
(6) From the product of step 3: L-Homoserine => O-Phospho-L-homoserine. Reaction R01771 (BB341_07560), as in step 4 of module M00018.
(7) O-Phospho-L-homoserine => L-Cystathionine. Reaction R13363. No gene is listed for this step.
(8) L-Cystathionine => L-Homocysteine. Reaction R01286. No gene is listed for this step.
(9) L-Homocysteine => L-Methionine. 5-Methyltetrahydrofolate + L-Homocysteine <=> Tetrahydrofolate + L-Methionine (R00946, EC 2.1.1.13). Catalysed by 5-methyltetrahydrofolate--homocysteine methyltransferase: BB341_23590. Alternatively: 5-Methyltetrahydropteroyltri-L-glutamate + L-Homocysteine <=> Tetrahydropteroyltri-L-glutamate + L-Methionine (R04405, EC 2.1.1.14). Catalysed by 5-methyltetrahydropteroyltriglutamate--homocysteine methyltransferase: BB341_28820.

Shikimate pathway, phosphoenolpyruvate + erythrose-4P => chorismate (module M00022, partly present)
(1) Phosphoenolpyruvate + D-Erythrose 4-phosphate => 2-Dehydro-3-deoxy-D-arabino-heptonate 7-phosphate. Phosphoenolpyruvate + D-Erythrose 4-phosphate + H2O <=> 2-Dehydro-3-deoxy-D-arabino-heptonate 7-phosphate + Orthophosphate (R01826, EC 2.5.1.54). Catalysed by 3-deoxy-7-phosphoheptulonate synthase: BB341_21455.
(2) 2-Dehydro-3-deoxy-D-arabino-heptonate 7-phosphate => 3-Dehydroquinate. 2-Dehydro-3-deoxy-D-arabino-heptonate 7-phosphate <=> 3-Dehydroquinate + Orthophosphate (R03083, EC 4.2.3.4). Catalysed by 3-dehydroquinate synthase: BB341_24330.
(3) 3-Dehydroquinate => 3-Dehydroshikimate. 3-Dehydroquinate <=> 3-Dehydroshikimate + H2O (R03084, EC 4.2.1.10). Catalysed by 3-dehydroquinate dehydratase II: BB341_24335.
(4) 3-Dehydroshikimate => Shikimate. Reaction R02413. No gene is listed for this step.
(5) Shikimate => Shikimate 3-phosphate. ATP + Shikimate <=> ADP + Shikimate 3-phosphate (R02412, EC 2.7.1.71). Catalysed by shikimate kinase: BB341_24325.
(6) Shikimate 3-phosphate => 5-O-(1-Carboxyvinyl)-3-phosphoshikimate. Phosphoenolpyruvate + Shikimate 3-phosphate <=> Orthophosphate + 5-O-(1-Carboxyvinyl)-3-phosphoshikimate (R03460, EC 2.5.1.19). Catalysed by 3-phosphoshikimate 1-carboxyvinyltransferase: BB341_08370.
(7) 5-O-(1-Carboxyvinyl)-3-phosphoshikimate => Chorismate. 5-O-(1-Carboxyvinyl)-3-phosphoshikimate <=> Chorismate + Orthophosphate (R01714, EC 4.2.3.5). Catalysed by chorismate synthase: BB341_24320.

Tryptophan biosynthesis, chorismate => tryptophan (module M00023, partly present)
(1) Chorismate => Anthranilate. Chorismate + Ammonia <=> Anthranilate + Pyruvate + H2O (R00985, EC 4.1.3.27). Catalysed by anthranilate synthase component I: BB341_21835. Alternatively: Chorismate + L-Glutamine <=> Anthranilate + Pyruvate + L-Glutamate (R00986, EC 4.1.3.27). Catalysed by anthranilate synthase component I: BB341_21835.
(2) Anthranilate => N-(5-Phospho-D-ribosyl)anthranilate. N-(5-Phospho-D-ribosyl)anthranilate + Diphosphate <=> Anthranilate + 5-Phospho-alpha-D-ribose 1-diphosphate (R01073, EC 2.4.2.18). Catalysed by anthranilate phosphoribosyltransferase: BB341_21300.
(3) N-(5-Phospho-D-ribosyl)anthranilate <=> 1-(2-Carboxyphenylamino)-1-deoxy-D-ribulose 5-phosphate (R03509, EC 5.3.1.24). Catalysed by phosphoribosyl isomerase A: BB341_21805.
(4) 1-(2-Carboxyphenylamino)-1-deoxy-D-ribulose 5-phosphate => Indoleglycerol phosphate. 1-(2-Carboxyphenylamino)-1-deoxy-D-ribulose 5-phosphate <=> Indoleglycerol phosphate + CO2 + H2O (R03508, EC 4.1.1.48). Catalysed by indole-3-glycerol phosphate synthase: BB341_21855.
(5) Indoleglycerol phosphate => L-Tryptophan. L-Serine + Indoleglycerol phosphate <=> L-Tryptophan + D-Glyceraldehyde 3-phosphate + H2O (R02722, EC 4.2.1.20). Catalysed by tryptophan synthase alpha chain: BB341_21870; tryptophan synthase beta chain: BB341_21865.

Phenylalanine biosynthesis, chorismate => phenylpyruvate => phenylalanine (module M00024, partly present)
(1) Chorismate <=> Prephenate (R01715, EC 5.4.99.5). Catalysed by chorismate mutase: BB341_22035; chorismate mutase: BB341_10125, BB341_12235; chorismate mutase: BB341_23120.
(2) Prephenate => Phenylpyruvate. Prephenate <=> Phenylpyruvate + H2O + CO2 (R01373, EC 4.2.1.51). Catalysed by prephenate dehydratase: BB341_14340.
(3) Phenylpyruvate => L-Phenylalanine. L-Phenylalanine + 2-Oxoglutarate <=> Phenylpyruvate + L-Glutamate (R00694, EC 2.6.1.1, 2.6.1.9). Catalysed by aspartate aminotransferase: BB341_10575, BB341_29970; histidinol-phosphate aminotransferase: BB341_14260, BB341_21790, BB341_22660.

Tyrosine biosynthesis, chorismate => HPP => tyrosine (module M00025, partly present)
(1) Chorismate => Prephenate. Reaction R01715 (BB341_22035, BB341_10125, BB341_12235, BB341_23120), as in step 1 of module M00024.
(2) Prephenate => 3-(4-Hydroxyphenyl)pyruvate. Prephenate + NAD+ <=> 3-(4-Hydroxyphenyl)pyruvate + CO2 + NADH + H+ (R01728, EC 1.3.1.12). Catalysed by prephenate dehydrogenase: BB341_23125.
(3) 3-(4-Hydroxyphenyl)pyruvate => L-Tyrosine. L-Tyrosine + 2-Oxoglutarate <=> 3-(4-Hydroxyphenyl)pyruvate + L-Glutamate (R00734, EC 2.6.1.1, 2.6.1.9). Catalysed by aspartate aminotransferase: BB341_10575, BB341_29970; histidinol-phosphate aminotransferase: BB341_14260, BB341_21790, BB341_22660.

Isoleucine biosynthesis, pyruvate => 2-oxobutanoate (module M00535, partly present)
(1) Pyruvate => (R)-2-Methylmalate. Reaction R07399. No gene is listed for this step.
(2) (R)-2-Methylmalate => 2-Methylmaleate. (R)-2-Methylmalate <=> 2-Methylmaleate + H2O (R03896, EC 4.2.1.35). Catalysed by 3-isopropylmalate/(R)-2-methylmalate dehydratase large subunit: BB341_06395; 3-isopropylmalate/(R)-2-methylmalate dehydratase small subunit: BB341_06390.
(3) 2-Methylmaleate => D-erythro-3-Methylmalate. 2-Methylmaleate + H2O <=> D-erythro-3-Methylmalate (R03898, EC 4.2.1.35). Catalysed by 3-isopropylmalate/(R)-2-methylmalate dehydratase large subunit: BB341_06395; 3-isopropylmalate/(R)-2-methylmalate dehydratase small subunit: BB341_06390.
(4) D-erythro-3-Methylmalate => 2-Oxobutanoate. 2-Oxobutanoate + CO2 + NADH + H+ <=> D-erythro-3-Methylmalate + NAD+ (R00994, EC 1.1.1.85). Catalysed by 3-isopropylmalate dehydrogenase: BB341_00380, BB341_06605.

Formaldehyde assimilation, ribulose monophosphate pathway (module M00345, partly present)
(1) D-Ribulose 5-phosphate + Formaldehyde <=> D-arabino-Hex-3-ulose 6-phosphate. Reaction R05338. No gene is listed for this step.
(2) D-arabino-Hex-3-ulose 6-phosphate <=> D-Fructose 6-phosphate. Reaction R05339. No gene is listed for this step.
(3) D-Fructose 6-phosphate <=> D-Fructose 1,6-bisphosphate. ATP + D-Fructose 6-phosphate <=> ADP + D-Fructose 1,6-bisphosphate (R00756, EC 2.7.1.11). Catalysed by ATP-dependent phosphofructokinase / diphosphate-dependent phosphofructokinase: BB341_07185, BB341_21445, BB341_25335.
(4) D-Fructose 1,6-bisphosphate <=> D-Glyceraldehyde 3-phosphate. D-Fructose 1,6-bisphosphate <=> Glycerone phosphate + D-Glyceraldehyde 3-phosphate (R01068, EC 4.1.2.13). Catalysed by fructose-bisphosphate aldolase, class II: BB341_12300, BB341_15265.

Further reactions
L-Threonine => 2-Oxobutanoate. L-Threonine <=> 2-Oxobutanoate + Ammonia (R00996, EC 4.3.1.19). Catalysed by threonine dehydratase: BB341_09455, BB341_28235.
L-Methionine => S-Adenosyl-L-methionine. Orthophosphate + Diphosphate + S-Adenosyl-L-methionine <=> ATP + L-Methionine + H2O (R00177, EC 2.5.1.6). Catalysed by S-adenosylmethionine synthetase: BB341_24425.
L-Arogenate => L-Phenylalanine. L-Arogenate <=> L-Phenylalanine + H2O + CO2 (R00691, EC 4.2.1.51). Catalysed by prephenate dehydratase: BB341_14340.
O-Acetyl-L-serine + Hydrogen sulfide => L-Cysteine. O-Acetyl-L-serine + Hydrogen sulfide <=> L-Cysteine + Acetate (R00897, EC 2.5.1.47). Catalysed by cysteine synthase: BB341_26405.
D-Ribose 5-phosphate => 5-Phospho-alpha-D-ribose 1-diphosphate. ATP + D-Ribose 5-phosphate <=> AMP + 5-Phospho-alpha-D-ribose 1-diphosphate (R01049, EC 2.7.6.1). Catalysed by ribose-phosphate pyrophosphokinase: BB341_17160.
L-Aspartate 4-semialdehyde => L-2,4-Diaminobutanoate. L-Glutamate + L-Aspartate 4-semialdehyde <=> 2-Oxoglutarate + L-2,4-Diaminobutanoate (R06977, EC 2.6.1.76). Catalysed by diaminobutyrate-2-oxoglutarate transaminase: BB341_05510, BB341_11435, BB341_22635.
3-Methyl-2-oxobutanoic acid => alpha-Isopropylmalate. alpha-Isopropylmalate + CoA <=> Acetyl-CoA + 3-Methyl-2-oxobutanoic acid + H2O (R01213, EC 2.3.3.13). Catalysed by 2-isopropylmalate synthase: BB341_06520, BB341_19745.
alpha-Isopropylmalate => (2R,3S)-3-Isopropylmalate. (2R,3S)-3-Isopropylmalate <=> alpha-Isopropylmalate (R10170, EC 4.2.1.33). Catalysed by 3-isopropylmalate/(R)-2-methylmalate dehydratase large subunit: BB341_06395; 3-isopropylmalate/(R)-2-methylmalate dehydratase small subunit: BB341_06390.
(2R,3S)-3-Isopropylmalate => 4-Methyl-2-oxopentanoate. (2R,3S)-3-Isopropylmalate + NAD+ <=> 4-Methyl-2-oxopentanoate + CO2 + NADH + H+ (R10052, EC 1.1.1.85). Catalysed by 3-isopropylmalate dehydrogenase: BB341_00380, BB341_06605.
L-Aspartate <=> Oxaloacetate. L-Aspartate + 2-Oxoglutarate <=> Oxaloacetate + L-Glutamate (R00355, EC 2.6.1.1). Catalysed by aspartate aminotransferase: BB341_10575, BB341_29970.
L-Aspartate => L-Asparagine. ATP + L-Aspartate + L-Glutamine + H2O <=> AMP + Diphosphate + L-Asparagine + L-Glutamate (R00578, EC 6.3.5.4). Catalysed by asparagine synthase (glutamine-hydrolysing): BB341_00325.
L-Glutamate => L-Glutamine. ATP + L-Glutamate + Ammonia <=> ADP + Orthophosphate + L-Glutamine (R00253, EC 6.3.1.2). Catalysed by glutamine synthetase: BB341_04935, BB341_20815, BB341_20990, BB341_21045, BB341_23790.
L-Glutamine => L-Glutamate. 2 L-Glutamate + NADP+ <=> L-Glutamine + 2-Oxoglutarate + NADPH + H+ (R00114, EC 1.4.1.13). Catalysed by glutamate synthase (NADPH) large chain: BB341_21925; glutamate synthase (NADPH) small chain: gltD (BB341_21930).
L-Threonine <=> Glycine. L-Threonine <=> Glycine + Acetaldehyde (R00751, EC 4.1.2.48). Catalysed by threonine aldolase: BB341_26300.
Glycine <=> L-Serine. 5,10-Methylenetetrahydrofolate + Glycine + H2O <=> Tetrahydrofolate + L-Serine (R00945, EC 2.1.2.1). Catalysed by glycine hydroxymethyltransferase: BB341_06895, BB341_07515, glyA (BB341_09910), BB341_29460.
L-Serine => Pyruvate. L-Serine <=> Pyruvate + Ammonia (R00220, EC 4.3.1.17, 4.3.1.19). Catalysed by L-serine dehydratase: BB341_06900; threonine dehydratase: BB341_09455, BB341_28235.
2-Oxoglutarate <=> L-Glutamate. L-Alanine + 2-Oxoglutarate <=> Pyruvate + L-Glutamate (R00258, EC 2.6.1.2). Catalysed by alanine-synthesizing transaminase: BB341_09360.
(S)-1-Pyrroline-5-carboxylate => L-Proline. L-Proline + NAD+ <=> (S)-1-Pyrroline-5-carboxylate + NADH + H+ (R01248, EC 1.5.1.2). Catalysed by pyrroline-5-carboxylate reductase: BB341_16605.
O-Phospho-L-serine => L-Cysteine. O-Phospho-L-serine + Hydrogen sulfide <=> L-Cysteine + Orthophosphate (R07274, EC 2.5.1.47). Catalysed by cysteine synthase: BB341_26405.
L-Histidinol => L-Histidine. L-Histidinol + 2 NAD+ + H2O <=> L-Histidine + 2 NADH + 2 H+ (R01158, EC 1.1.1.23). Catalysed by histidinol dehydrogenase: BB341_21785.
L-Leucine <=> 4-Methyl-2-oxopentanoate. L-Leucine + 2-Oxoglutarate <=> 4-Methyl-2-oxopentanoate + L-Glutamate (R01090, EC 2.6.1.42). Catalysed by branched-chain amino acid aminotransferase: BB341_06600, BB341_24090.

Modules complete in this genome
Valine/isoleucine biosynthesis, pyruvate => valine / 2-oxobutanoate => isoleucine (M00019)
Serine biosynthesis, glycerate-3P => serine (M00020)
Histidine biosynthesis, PRPP => histidine (M00026)
Ornithine biosynthesis, glutamate => ornithine (M00028)
Ectoine biosynthesis, aspartate => ectoine (M00033)
Cysteine biosynthesis, homocysteine + serine => cysteine (M00338)
Citrate cycle, first carbon oxidation, oxaloacetate => 2-oxoglutarate (M00010)
Glycolysis, core module involving three-carbon compounds (M00002)
PRPP biosynthesis, ribose-5P => PRPP (M00005)
Pentose phosphate pathway, non-oxidative phase, fructose-6P => ribose-5P (M00007)
Proline biosynthesis, glutamate => proline (M00015)
Lysine biosynthesis, succinyl-DAP pathway, aspartate => lysine (M00016)
Threonine biosynthesis, aspartate => homoserine => threonine (M00018)
Isoleucine biosynthesis, threonine => 2-oxobutanoate => isoleucine (M00570)
Leucine biosynthesis, 2-oxoisovalerate => 2-oxoisocaproate (M00432)
Arginine biosynthesis, ornithine => arginine (M00844)
